One subsystem of Generated by homology with MetaCyc database (JunGeng/Microbiota-D3), a genome-scale metabolic model of Streptococcus sp. M143: 3 reactions and 3 genes.

- 5-phospho-beta-D-ribosylamine + ATP + glycine -> N1-(5-phospho-beta-D-ribosyl)glycinamide + ADP + H+ + phosphate in the system. phosphoribosylaminemdashglycine ligase;phosphoribosylglycinamidine synthetase;phosphoribosylglycinamide ligase (EC 6.3.4.13), encoded by WP_000772243.1.
- 2-(formamido)-N1-(5-phospho-beta-D-ribosyl)acetamidine + ATP -> 5-amino-1-(5-phospho-beta-D-ribosyl)imidazole + ADP + H+ + phosphate in the system. phosphoribosylformylglycinamidine cyclo-ligase;phosphoribosylformylglycinamide cyclo-ligase;phosphoribosylaminoimidazole synthetase (EC 6.3.3.1), encoded by WP_000182566.1.
- 5-phospho-beta-D-ribosylamine + L-glutamate + diphosphate <-> L-glutamine + 5-phospho-alpha-D-ribose 1-diphosphate + H2O in the system. amidophosphoribosyltransferase;phosphoribosylpyrophosphate amidotransferase (EC 2.4.2.14), encoded by WP_000220609.1.

Subsystem: 5-aminoimidazole ribonucleotide biosynthesis II